Glyoxylate Metabolism in an organism or community that the file does not name
Subsystem of bg11-EX_photon_e:478.046-control_9h_30Context_Model (extrevaro/e-merlin), a genome-scale metabolic model of an organism or community that the file does not name. It holds 3 reactions and 6 genes.
The model file names no subsystems; reactions are grouped by the subsystem or pathway that their identifiers have in BiGG, VMH, KEGG or MetaCyc, so a group may be only a fragment of its pathway.

- ATP C10H12N5O13P3 + (R)-Glycerate → ADP C10H12N5O10P2 + H+ + 3-Phospho-D-glycerate in the cytosol. Glycerate kinase (EC 2.7.1.31), encoded by SGL_RS06360.
- NAD+ + Glycolate C2H3O3 → H+ + NADH + Glyoxylate in the cytosol. Glycolate dehydrogenase (NAD) (EC 1.1.1.26, 1.1.1.29, 1.1.1.79), encoded by (SGL_RS03315 and SGL_RS04800 and SGL_RS09800) or (SGL_RS03315 and SGL_RS04800 and SGL_RS13765).
- H+ + 2 Glyoxylate → CO2 + 2-Hydroxy-3-oxopropanoate in the cytosol. Glyoxalate carboligase (EC 4.1.1.47), encoded by SGL_RS09150.

Genes: SGL_RS06360, SGL_RS09150, SGL_RS03315, SGL_RS04800, SGL_RS09800, SGL_RS13765